One subsystem of SRR22360817_bin.7 (ParkinsonLab/Chicken_microbiome), a genome-scale metabolic model of an organism or community that the file does not name: 4 reactions and 1 gene.

- PRPP + Adenine → H+ + AMP + PPi in the cytosol. AMP:diphosphate phospho-D-ribosyltransferase (EC 2.4.2.7), encoded by k141_34842_407_3.
- PRPP + Guanine → H+ + PPi + GMP in the cytosol. GMP:diphosphate 5-phospho-alpha-D-ribosyltransferase (EC 2.4.2.7), encoded by k141_34842_407_3.
- PRPP + 5-Amino-4-imidazolecarboxyamide → H+ + PPi + AICAR in the cytosol. 1-(5'-Phosphoribosyl)-5-amino-4-imidazolecarboxamide:pyrophosphate phosphoribosyltransferase (EC 2.4.2.7), encoded by k141_34842_407_3.
- H+ + PPi + AICAR ⇌ PRPP + C04051 in the cytosol. adenine phosphoribosyltransferase (EC 2.4.2.7), encoded by k141_34842_407_3.

Subsystem: adenine and adenosine salvage I